Pathway: Metabolic pathways - Pseudomonas aeruginosa M18 (part 3 of 11)
KEGG pathway paf01100
Organism: Pseudomonas aeruginosa M18 (Prokaryotes > Bacteria > other Gammaproteobacteria > Pseudomonas)
Genes are placed on KEGG's reference pathway by orthology. The organism may not use every step.

[Ubiquinone biosynthesis, prokaryotes, chorismate (+ polyprenyl-PP) => ubiquinol (module M00117, complete in this genome)]
(8) 5-Methoxy-2-methyl-3-(all-trans-polyprenyl)benzene-1,4-diol <=> 3-Demethylubiquinol. 5-Methoxy-2-methyl-3-(all-trans-polyprenyl)benzene-1,4-diol + Reduced acceptor + Oxygen <=> 3-Demethylubiquinol + Acceptor + H2O (R12067, EC 1.14.99.60). Catalysed by 3-demethoxyubiquinol 3-hydroxylase: PAM18_0636.
(9) 3-Demethylubiquinol <=> Ubiquinol. S-Adenosyl-L-methionine + 3-Demethylubiquinol <=> S-Adenosyl-L-homocysteine + Ubiquinol (R12657, EC 2.1.1.64). Catalysed by 2-polyprenyl-6-hydroxyphenyl methylase / 3-demethylubiquinone-9 3-methyltransferase: ubiG.

[Methylcitrate cycle (module M00982, complete in this genome)]
(1) Oxaloacetate + Propanoyl-CoA <=> 2-Methylcitrate. 2-Methylcitrate + CoA <=> Propanoyl-CoA + Oxaloacetate + H2O (R00931, EC 2.3.3.5). Catalysed by 2-methylcitrate synthase: prpC.
(2) 2-Methylcitrate <=> 2-Methyl-trans-aconitate. 2-Methylcitrate <=> 2-Methyl-trans-aconitate + H2O (R11263, EC 4.2.1.117). Catalysed by 2-methylcitrate dehydratase (2-methyl-trans-aconitate forming): PAM18_4243.
(3) 2-Methyl-trans-aconitate <=> (Z)-But-2-ene-1,2,3-tricarboxylate (R11264, EC 5.3.3.-). Catalysed by 2-methylaconitate isomerase: PAM18_4244.
* Alternative to steps 2-3: 2-Methylcitrate <=> (Z)-But-2-ene-1,2,3-tricarboxylate. 2-Methylcitrate <=> (Z)-But-2-ene-1,2,3-tricarboxylate + H2O (R04424, EC 4.2.1.79). Catalysed by 2-methylcitrate dehydratase: prpD (PAM18_4245).
(4) (Z)-But-2-ene-1,2,3-tricarboxylate <=> (2S,3R)-3-Hydroxybutane-1,2,3-tricarboxylate. (2S,3R)-3-Hydroxybutane-1,2,3-tricarboxylate <=> (Z)-But-2-ene-1,2,3-tricarboxylate + H2O (R04425, EC 4.2.1.99). Catalysed by aconitate hydratase 2 / 2-methylisocitrate dehydratase: acnB; aconitate hydratase A / 2-methylisocitrate dehydratase: acnA.
(5) (2S,3R)-3-Hydroxybutane-1,2,3-tricarboxylate <=> Succinate. (2S,3R)-3-Hydroxybutane-1,2,3-tricarboxylate <=> Pyruvate + Succinate (R00409, EC 4.1.3.30). Catalysed by isocitrate/methylisocitrate lyase: aceA (PAM18_2341); methylisocitrate lyase: prpB (PAM18_4241).
(6) Succinate <=> Fumarate. Reaction R02164 (sdhA, sdhB, sdhC, sdhD), as in step 8 of module M00009.
(7) Fumarate <=> (S)-Malate. Reaction R01082 (PAM18_4423, fumC2, fumC), as in step 9 of module M00009.
(8) (S)-Malate <=> Oxaloacetate. Reaction R00361 (mqoA, mqoB), as in step 10 of module M00009.

[Deoxyribonucleotide biosynthesis, ADP/GDP/CDP/UDP => dATP/dGTP/dCTP/dUTP (module M00053, complete in this genome)]
(1) ADP <=> dADP. dADP + Thioredoxin disulfide + H2O <=> Thioredoxin + ADP (R02017, EC 1.17.4.1). Catalysed by ribonucleoside-diphosphate reductase alpha chain: nrdA (PAM18_3877), nrdJa (PAM18_5618); ribonucleoside-diphosphate reductase beta chain: nrdB (PAM18_3878).
(2) dADP <=> dATP. ATP + dADP <=> ADP + dATP (R01137, EC 2.7.4.6). Catalysed by nucleoside-diphosphate kinase: ndk (PAM18_1131).
(3) New starting compound: GDP <=> dGDP. dGDP + Thioredoxin disulfide + H2O <=> GDP + Thioredoxin (R02019, EC 1.17.4.1). Catalysed by ribonucleoside-diphosphate reductase alpha chain: nrdA, nrdJa; ribonucleoside-diphosphate reductase beta chain: nrdB.
(4) dGDP <=> dGTP. ATP + dGDP <=> ADP + dGTP (R01857, EC 2.7.4.6). Catalysed by nucleoside-diphosphate kinase: ndk.
(5) New starting compound: CDP <=> dCDP. dCDP + Thioredoxin disulfide + H2O <=> Thioredoxin + CDP (R02024, EC 1.17.4.1). Catalysed by ribonucleoside-diphosphate reductase alpha chain: nrdA, nrdJa; ribonucleoside-diphosphate reductase beta chain: nrdB.
(6) dCDP <=> dCTP. ATP + dCDP <=> ADP + dCTP (R02326, EC 2.7.4.6). Catalysed by nucleoside-diphosphate kinase: ndk.
(7) New starting compound: UDP <=> dUDP. dUDP + Thioredoxin disulfide + H2O <=> Thioredoxin + UDP (R02018, EC 1.17.4.1). Catalysed by ribonucleoside-diphosphate reductase alpha chain: nrdA, nrdJa; ribonucleoside-diphosphate reductase beta chain: nrdB.
(8) dUDP <=> dUTP. ATP + dUDP <=> ADP + dUTP (R02331, EC 2.7.4.6). Catalysed by nucleoside-diphosphate kinase: ndk.

[Gluconeogenesis, oxaloacetate => fructose-6P (module M00003, complete in this genome)]
(1) Oxaloacetate <=> Phosphoenolpyruvate. ATP + Oxaloacetate <=> ADP + Phosphoenolpyruvate + CO2 (R00341, EC 4.1.1.49). Catalysed by phosphoenolpyruvate carboxykinase (ATP): pckA (PAM18_5311).
(2) Phosphoenolpyruvate <=> 2-Phospho-D-glycerate. 2-Phospho-D-glycerate <=> Phosphoenolpyruvate + H2O (R00658, EC 4.2.1.11). Catalysed by enolase 1/2/3: eno (PAM18_1311).
(3) 2-Phospho-D-glycerate <=> 3-Phospho-D-glycerate (R01518, EC 5.4.2.12). Catalysed by 2,3-bisphosphoglycerate-independent phosphoglycerate mutase: pgm (PAM18_5245).
(4) 3-Phospho-D-glycerate <=> 3-Phospho-D-glyceroyl phosphate. ATP + 3-Phospho-D-glycerate <=> ADP + 3-Phospho-D-glyceroyl phosphate (R01512, EC 2.7.2.3). Catalysed by phosphoglycerate kinase: pgk (PAM18_0553).
(5) 3-Phospho-D-glyceroyl phosphate <=> D-Glyceraldehyde 3-phosphate. D-Glyceraldehyde 3-phosphate + Orthophosphate + NAD+ <=> 3-Phospho-D-glyceroyl phosphate + NADH + H+ (R01061, EC 1.2.1.12). Catalysed by glyceraldehyde 3-phosphate dehydrogenase (phosphorylating): gapA (PAM18_1777), PAM18_1959.
(6) D-Glyceraldehyde 3-phosphate <=> Glycerone phosphate (R01015, EC 5.3.1.1). Catalysed by triosephosphate isomerase (TIM): tpiA (PAM18_4856).
(7) Glycerone phosphate + D-Glyceraldehyde 3-phosphate <=> D-Fructose 1,6-bisphosphate. D-Fructose 1,6-bisphosphate <=> Glycerone phosphate + D-Glyceraldehyde 3-phosphate (R01068, EC 4.1.2.13). Catalysed by fructose-bisphosphate aldolase, class II: fda (PAM18_0556).
(8) D-Fructose 1,6-bisphosphate <=> D-Fructose 6-phosphate. D-Fructose 1,6-bisphosphate + H2O <=> D-Fructose 6-phosphate + Orthophosphate (R00762, EC 3.1.3.11). Catalysed by fructose-1,6-bisphosphatase I: fbp (PAM18_5224).

[Benzoate degradation, benzoate => catechol / methylbenzoate => methylcatechol (module M00551, complete in this genome)]
(1) Benzoate <=> (1R,6S)-1,6-Dihydroxycyclohexa-2,4-diene-1-carboxylate. Benzoate + NADH + H+ + Oxygen <=> (1R,6S)-1,6-Dihydroxycyclohexa-2,4-diene-1-carboxylate + NAD+ (R05621, EC 1.14.12.10). Catalysed by benzoate/toluate 1,2-dioxygenase subunit alpha: xylX (PAM18_2521); benzoate/toluate 1,2-dioxygenase subunit beta: xylY (PAM18_2522); benzoate/toluate 1,2-dioxygenase reductase component: xylZ (PAM18_2523).
(2) (1R,6S)-1,6-Dihydroxycyclohexa-2,4-diene-1-carboxylate <=> Catechol. (1R,6S)-1,6-Dihydroxycyclohexa-2,4-diene-1-carboxylate + NAD+ <=> Catechol + NADH + CO2 + H+ (R00813, EC 1.3.1.25). Catalysed by dihydroxycyclohexadiene carboxylate dehydrogenase: benD (PAM18_2524).
(3) New starting compound: Toluate <=> cis-1,2-Dihydroxy-4-methylcyclohexa-3,5-diene-1-carboxylate. Toluate + Oxygen + NADH + H+ <=> cis-1,2-Dihydroxy-4-methylcyclohexa-3,5-diene-1-carboxylate + NAD+ (R05290, EC 1.14.12.-). Catalysed by benzoate/toluate 1,2-dioxygenase subunit alpha: xylX; benzoate/toluate 1,2-dioxygenase subunit beta: xylY; benzoate/toluate 1,2-dioxygenase reductase component: xylZ.
(4) cis-1,2-Dihydroxy-4-methylcyclohexa-3,5-diene-1-carboxylate <=> 4-Methylcatechol. cis-1,2-Dihydroxy-4-methylcyclohexa-3,5-diene-1-carboxylate + NAD+ <=> 4-Methylcatechol + CO2 + NADH + H+ (R05292, EC 1.3.1.67). Catalysed by dihydroxycyclohexadiene carboxylate dehydrogenase: benD.
(5) New starting compound: o-Toluate <=> 1,2-Dihydroxy-6-methylcyclohexa-3,5-dienecarboxylate. o-Toluate + Oxygen + NADH + H+ <=> 1,2-Dihydroxy-6-methylcyclohexa-3,5-dienecarboxylate + NAD+ (R05428, EC 1.14.12.-). Catalysed by benzoate/toluate 1,2-dioxygenase subunit alpha: xylX; benzoate/toluate 1,2-dioxygenase subunit beta: xylY; benzoate/toluate 1,2-dioxygenase reductase component: xylZ.
(6) 1,2-Dihydroxy-6-methylcyclohexa-3,5-dienecarboxylate <=> 2,3-Dihydroxytoluene. 1,2-Dihydroxy-6-methylcyclohexa-3,5-dienecarboxylate + NAD+ <=> 2,3-Dihydroxytoluene + NADH + CO2 + H+ (R05314, EC 1.3.1.68). Catalysed by dihydroxycyclohexadiene carboxylate dehydrogenase: benD.
(7) New starting compound: m-Methylbenzoate <=> 1,6-Dihydroxy-5-methylcyclohexa-2,4-dienecarboxylate. m-Methylbenzoate + NADH + Oxygen + H+ <=> 1,6-Dihydroxy-5-methylcyclohexa-2,4-dienecarboxylate + NAD+ (R05665, EC 1.14.12.-). Catalysed by benzoate/toluate 1,2-dioxygenase subunit alpha: xylX; benzoate/toluate 1,2-dioxygenase subunit beta: xylY; benzoate/toluate 1,2-dioxygenase reductase component: xylZ.
(8) 1,6-Dihydroxy-5-methylcyclohexa-2,4-dienecarboxylate <=> 2,3-Dihydroxytoluene. 1,6-Dihydroxy-5-methylcyclohexa-2,4-dienecarboxylate + NAD+ <=> 2,3-Dihydroxytoluene + CO2 + NADH + H+ (R05309, EC 1.3.1.-). Catalysed by dihydroxycyclohexadiene carboxylate dehydrogenase: benD.

[Siroheme biosynthesis, glutamyl-tRNA => siroheme (module M00846, complete in this genome)]
(1) L-Glutamyl-tRNA(Glu) <=> (S)-4-Amino-5-oxopentanoate. Reaction R04109 (hemA), as in step 2 of module M00121.
(2) (S)-4-Amino-5-oxopentanoate <=> 5-Aminolevulinate. Reaction R02272 (PAM18_0852, hemL, PAM18_5645), as in step 3 of module M00121.
(3) 5-Aminolevulinate <=> Porphobilinogen. Reaction R00036 (hemB), as in step 4 of module M00121.
(4) Porphobilinogen <=> Hydroxymethylbilane. Reaction R00084 (hemC), as in step 5 of module M00121.
(5) Hydroxymethylbilane <=> Uroporphyrinogen III. Reaction R03165 (hemD), as in step 6 of module M00121.
(6) Uroporphyrinogen III <=> Precorrin 2. 2 S-Adenosyl-L-methionine + Uroporphyrinogen III <=> 2 S-Adenosyl-L-homocysteine + Precorrin 2 (R03194, EC 2.1.1.107). Catalysed by uroporphyrin-III C-methyltransferase / precorrin-2 dehydrogenase / sirohydrochlorin ferrochelatase: cysG (PAM18_2364); uroporphyrin-III C-methyltransferase: PAM18_0509, cobA (PAM18_3268); uroporphyrin-III C-methyltransferase: PAM18_5378.
(7) Precorrin 2 <=> Sirohydrochlorin. Precorrin 2 + NAD+ <=> Sirohydrochlorin + NADH + H+ (R03947, EC 1.3.1.76). Catalysed by uroporphyrin-III C-methyltransferase / precorrin-2 dehydrogenase / sirohydrochlorin ferrochelatase: cysG.
(8) Sirohydrochlorin <=> Siroheme. Siroheme + 2 H+ <=> Fe2+ + Sirohydrochlorin (R02864, EC 4.99.1.4). Catalysed by uroporphyrin-III C-methyltransferase / precorrin-2 dehydrogenase / sirohydrochlorin ferrochelatase: cysG.

[Pyocyanine biosynthesis, chorismate => pyocyanine (module M00835, complete in this genome)]
(1) Chorismate <=> 2-Amino-2-deoxyisochorismate. 2-Amino-2-deoxyisochorismate + L-Glutamate <=> Chorismate + L-Glutamine (R08956, EC 2.6.1.86). Catalysed by 2-amino-4-deoxychorismate synthase: phzE1 (PAM18_0723), phzE2 (PAM18_3139).
(2) 2-Amino-2-deoxyisochorismate <=> (5S,6S)-6-Amino-5-hydroxycyclohexa-1,3-diene-1-carboxylate. 2-Amino-2-deoxyisochorismate + H2O <=> (5S,6S)-6-Amino-5-hydroxycyclohexa-1,3-diene-1-carboxylate + Pyruvate (R11463, EC 3.3.2.15). Catalysed by trans-2,3-dihydro-3-hydroxyanthranilic acid synthase: phzD1 (PAM18_0724), phzD2 (PAM18_3140).
(3) (5S,6S)-6-Amino-5-hydroxycyclohexa-1,3-diene-1-carboxylate <=> (1R,6S)-6-Amino-5-oxocyclohex-2-ene-1-carboxylate (R09707, EC 5.3.3.17). Catalysed by trans-2,3-dihydro-3-hydroxyanthranilate isomerase: phzF1 (PAM18_0722), phzF2 (PAM18_3138).
(4) (1R,6S)-6-Amino-5-oxocyclohex-2-ene-1-carboxylate <=> (1R,5aS,6R)-4a-Hydroxy-1,4,4a,5,5a,6,9,10a-octahydrophenazine-1,6-dicarboxylate. 2 (1R,6S)-6-Amino-5-oxocyclohex-2-ene-1-carboxylate <=> (1R,5aS,6R)-4a-Hydroxy-1,4,4a,5,5a,6,9,10a-octahydrophenazine-1,6-dicarboxylate + H2O (R11568). Catalysed by phenazine biosynthesis protein: phzB1 (PAM18_0726), phzA1 (PAM18_0727), phzB2 (PAM18_3142), phzA2 (PAM18_3143).
(5) (1R,5aS,6R)-4a-Hydroxy-1,4,4a,5,5a,6,9,10a-octahydrophenazine-1,6-dicarboxylate <=> (1R,6R)-1,4,5,5a,6,9-Hexahydrophenazine-1,6-dicarboxylate. (1R,5aS,6R)-4a-Hydroxy-1,4,4a,5,5a,6,9,10a-octahydrophenazine-1,6-dicarboxylate <=> (1R,6R)-1,4,5,5a,6,9-Hexahydrophenazine-1,6-dicarboxylate + H2O (R11569). Catalysed by phenazine biosynthesis protein: phzB1, phzA1, phzB2, phzA2.
(6) (1R,6R)-1,4,5,5a,6,9-Hexahydrophenazine-1,6-dicarboxylate <=> (1R,10aS)-1,4,10,10a-Tetrahydrophenazine-1-carboxylate. (1R,6R)-1,4,5,5a,6,9-Hexahydrophenazine-1,6-dicarboxylate + Oxygen <=> (1R,10aS)-1,4,10,10a-Tetrahydrophenazine-1-carboxylate + Hydrogen peroxide + CO2 (R11570). Non-enzymatic.
(7) (1R,10aS)-1,4,10,10a-Tetrahydrophenazine-1-carboxylate <=> (10aS)-10,10a-Dihydrophenazine-1-carboxylate. (1R,10aS)-1,4,10,10a-Tetrahydrophenazine-1-carboxylate + Oxygen <=> (10aS)-10,10a-Dihydrophenazine-1-carboxylate + Hydrogen peroxide (R11491, EC 1.10.3.16). Catalysed by dihydrophenazinedicarboxylate synthase: phzG1 (PAM18_0721), phzG2 (PAM18_3137).
(8) (10aS)-10,10a-Dihydrophenazine-1-carboxylate <=> 5,10-Dihydrophenazine-1-carboxylate (R11576). Non-enzymatic.
(9) 5,10-Dihydrophenazine-1-carboxylate <=> Phenazine-1-carboxylate. 5,10-Dihydrophenazine-1-carboxylate + Oxygen <=> Phenazine-1-carboxylate + Hydrogen peroxide (R11577). Non-enzymatic.
(10) Phenazine-1-carboxylate <=> 5-Methylphenazine-1-carboxylate. S-Adenosyl-L-methionine + Phenazine-1-carboxylate + H+ <=> S-Adenosyl-L-homocysteine + 5-Methylphenazine-1-carboxylate (R11533, EC 2.1.1.327). Catalysed by phenazine-1-carboxylate N-methyltransferase: phzM (PAM18_0728).
(11) 5-Methylphenazine-1-carboxylate <=> Pyocyanine. 5-Methylphenazine-1-carboxylate + NADH + Oxygen <=> Pyocyanine + NAD+ + CO2 + H2O (R11346, EC 1.14.13.218). Catalysed by 5-methylphenazine-1-carboxylate 1-monooxygenase: phzS (PAM18_0720).

[Ubiquinone biosynthesis, O2-independent, prokaryotes, chorismate (+ polyprenyl-PP) => ubiquinol (module M00989, complete in this genome)]
(1) Chorismate <=> 4-Hydroxybenzoate. Reaction R01302 (ubiC), as in step 1 of module M00117.
(2) 4-Hydroxybenzoate + all-trans-Polyprenyl diphosphate <=> 4-Hydroxy-3-polyprenylbenzoate. Reaction R05000 (ubiA), as in step 2 of module M00117.
(3) 4-Hydroxy-3-polyprenylbenzoate <=> 2-Polyprenylphenol. Reaction R04985 (PAM18_5356, PAM18_0921), as in step 3 of module M00117.
(4) 2-Polyprenylphenol <=> 2-Polyprenyl-6-hydroxyphenol. 2-Polyprenylphenol + Prephenate + Acceptor <=> 2-Polyprenyl-6-hydroxyphenol + Phenylpyruvate + CO2 + Reduced acceptor (R13439, EC 1.97.1.15). Catalysed by 2-(all-trans-polyprenyl)phenol 6-hydroxylase (prephenate) UbiU: PAM18_1027; 2-(all-trans-polyprenyl)phenol 6-hydroxylase (prephenate) UbiV: PAM18_1028.
(5) 2-Polyprenyl-6-hydroxyphenol <=> 2-Polyprenyl-6-methoxyphenol. Reaction R08769 (ubiG), as in step 5 of module M00117.
(6) 2-Polyprenyl-6-methoxyphenol <=> 2-Methoxy-6-all-trans-polyprenyl-1,4-benzoquinol. 2-Polyprenyl-6-methoxyphenol + Prephenate + Acceptor <=> 2-Methoxy-6-all-trans-polyprenyl-1,4-benzoquinol + Phenylpyruvate + CO2 + Reduced acceptor (R13440, EC 1.97.1.15). Catalysed by 2-(all-trans-polyprenyl)phenol 6-hydroxylase (prephenate) UbiU: PAM18_1027; 2-(all-trans-polyprenyl)phenol 6-hydroxylase (prephenate) UbiV: PAM18_1028.
(7) 2-Methoxy-6-all-trans-polyprenyl-1,4-benzoquinol <=> 5-Methoxy-2-methyl-3-(all-trans-polyprenyl)benzene-1,4-diol. Reaction R09737 (ubiE), as in step 7 of module M00117.
(8) 5-Methoxy-2-methyl-3-(all-trans-polyprenyl)benzene-1,4-diol <=> 3-Demethylubiquinol. 5-Methoxy-2-methyl-3-(all-trans-polyprenyl)benzene-1,4-diol + Prephenate + Acceptor <=> 3-Demethylubiquinol + Phenylpyruvate + CO2 + Reduced acceptor (R13441, EC 1.97.1.15). Catalysed by 2-(all-trans-polyprenyl)phenol 6-hydroxylase (prephenate) UbiU: PAM18_1027; 2-(all-trans-polyprenyl)phenol 6-hydroxylase (prephenate) UbiV: PAM18_1028.
(9) 3-Demethylubiquinol <=> Ubiquinol. Reaction R12657 (ubiG), as in step 9 of module M00117.

[PreQ1 biosynthesis, GTP => 7-Aminomethyl-7-deazaguanine (module M00988, complete in this genome)]
(1) GTP <=> Formamidopyrimidine nucleoside triphosphate. Reaction R00428 (folE1, folE, PAM18_5661), as in step 1 of module M00126.
(2) Formamidopyrimidine nucleoside triphosphate <=> 2,5-Diaminopyrimidine nucleoside triphosphate. Reaction R05046 (folE1, folE, PAM18_5661), as in step 2 of module M00126.
(3) 2,5-Diaminopyrimidine nucleoside triphosphate <=> 2,5-Diamino-6-(5'-triphosphoryl-3',4'-trihydroxy-2'-oxopentyl)-amino-4-oxopyrimidine. Reaction R05048 (folE1, folE, PAM18_5661), as in step 3 of module M00126.
(4) 2,5-Diamino-6-(5'-triphosphoryl-3',4'-trihydroxy-2'-oxopentyl)-amino-4-oxopyrimidine <=> 7,8-Dihydroneopterin 3'-triphosphate. Reaction R04639 (folE1, folE, PAM18_5661), as in step 4 of module M00126.
(5) 7,8-Dihydroneopterin 3'-triphosphate <=> 6-Carboxy-5,6,7,8-tetrahydropterin. 7,8-Dihydroneopterin 3'-triphosphate + H2O <=> 6-Carboxy-5,6,7,8-tetrahydropterin + Acetaldehyde + Triphosphate (R09959, EC 4.1.2.50). Catalysed by 6-pyruvoyltetrahydropterin/6-carboxytetrahydropterin synthase: PAM18_2307.
(6) 6-Carboxy-5,6,7,8-tetrahydropterin <=> 7-Carboxy-7-carbaguanine. 6-Carboxy-5,6,7,8-tetrahydropterin <=> 7-Carboxy-7-carbaguanine + Ammonia (R10002, EC 4.3.99.3). Catalysed by 7-carboxy-7-deazaguanine synthase: PAM18_4062.
(7) 7-Carboxy-7-carbaguanine <=> 7-Cyano-7-carbaguanine. 2 ATP + Ammonia + 7-Carboxy-7-carbaguanine <=> 2 AMP + 2 Diphosphate + 7-Cyano-7-carbaguanine (R09978, EC 6.3.4.20). Catalysed by 7-cyano-7-deazaguanine synthase: PAM18_4061.
(8) 7-Cyano-7-carbaguanine <=> 7-Aminomethyl-7-carbaguanine. 7-Aminomethyl-7-carbaguanine + 2 NADP+ <=> 7-Cyano-7-carbaguanine + 2 NADPH + 2 H+ (R07605, EC 1.7.1.13). Catalysed by 7-cyano-7-deazaguanine reductase: queF (PAM18_2157).

[Pyridoxal phosphate biosynthesis, erythrose-4P => pyridoxal-P (module M00124, complete in this genome)]
(1) D-Erythrose 4-phosphate <=> 4-Phospho-D-erythronate. D-Erythrose 4-phosphate + NAD+ + H2O <=> 4-Phospho-D-erythronate + NADH + H+ (R01825, EC 1.2.1.72). Catalysed by D-erythrose 4-phosphate dehydrogenase: epd (PAM18_0552).
(2) 4-Phospho-D-erythronate <=> 2-Oxo-3-hydroxy-4-phosphobutanoate. 4-Phospho-D-erythronate + NAD+ <=> 2-Oxo-3-hydroxy-4-phosphobutanoate + NADH + H+ (R04210, EC 1.1.1.290). Catalysed by erythronate-4-phosphate dehydrogenase: pdxB (PAM18_3533).
(3) 2-Oxo-3-hydroxy-4-phosphobutanoate <=> O-Phospho-4-hydroxy-L-threonine. O-Phospho-4-hydroxy-L-threonine + 2-Oxoglutarate <=> 2-Oxo-3-hydroxy-4-phosphobutanoate + L-Glutamate (R05085, EC 2.6.1.52). Catalysed by phosphoserine aminotransferase: serC (PAM18_1805).
(4) O-Phospho-4-hydroxy-L-threonine <=> 2-Amino-3-oxo-4-phosphonooxybutyrate. O-Phospho-4-hydroxy-L-threonine + NAD+ <=> 2-Amino-3-oxo-4-phosphonooxybutyrate + NADH + H+ (R05681, EC 1.1.1.262). Catalysed by 4-hydroxythreonine-4-phosphate dehydrogenase: pdxA (PAM18_0594), pdxA (PAM18_2823).
(5) 2-Amino-3-oxo-4-phosphonooxybutyrate <=> 3-Amino-2-oxopropyl phosphate. 2-Amino-3-oxo-4-phosphonooxybutyrate <=> 3-Amino-2-oxopropyl phosphate + CO2 (R07406, EC 1.1.1.262). Catalysed by 4-hydroxythreonine-4-phosphate dehydrogenase: pdxA.
(6) 3-Amino-2-oxopropyl phosphate <=> Pyridoxine phosphate. 3-Amino-2-oxopropyl phosphate + 1-Deoxy-D-xylulose 5-phosphate <=> Pyridoxine phosphate + Orthophosphate + 2 H2O (R05838, EC 2.6.99.2). Catalysed by pyridoxine 5-phosphate synthase: pdxJ (PAM18_4265).
(7) Pyridoxine phosphate <=> Pyridoxal phosphate. Pyridoxine phosphate + Oxygen <=> Hydrogen peroxide + Pyridoxal phosphate (R00278, EC 1.4.3.5). Catalysed by pyridoxamine 5'-phosphate oxidase: pdxH (PAM18_3996).

[Betaine degradation, bacteria, betaine => pyruvate (module M00975, complete in this genome)]
(1) Betaine <=> N,N-Dimethylglycine. Betaine + NADH + H+ + Oxygen <=> N,N-Dimethylglycine + NAD+ + Formaldehyde + H2O (R13016, EC 1.14.13.251). Catalysed by glycine betaine monooxygenase A: PAM18_5530; glycine betaine monooxygenase B: PAM18_5531.
(2) N,N-Dimethylglycine <=> Sarcosine. N,N-Dimethylglycine + 2 Oxidized ferredoxin + H2O <=> Sarcosine + Formaldehyde + 2 Reduced ferredoxin + 2 H+ (R13028, EC 1.5.7.3). Catalysed by N,N-dimethylglycine/sarcosine dehydrogenase: PAM18_5518; N,N-dimethylglycine/sarcosine dehydrogenase ferredoxin subunit: PAM18_5519; N,N-dimethylglycine/sarcosine catabolism electron transfer flavoprotein subunit alpha: PAM18_5520; N,N-dimethylglycine/sarcosine catabolism electron transfer flavoprotein subunit beta: PAM18_5521.
(3) Sarcosine <=> Glycine. Sarcosine + H2O + Oxygen <=> Glycine + Formaldehyde + Hydrogen peroxide (R00610, EC 1.5.3.1). Catalysed by sarcosine oxidase, subunit alpha: soxA (PAM18_5538); sarcosine oxidase, subunit beta: soxB (PAM18_5536); sarcosine oxidase, subunit delta: soxD (PAM18_5537); sarcosine oxidase, subunit gamma: soxG (PAM18_5539). Alternatively: Sarcosine + Tetrahydrofolate + Oxygen <=> Glycine + 5,10-Methylenetetrahydrofolate + Hydrogen peroxide (R12967, EC 1.5.3.24). Catalysed by sarcosine oxidase, subunit alpha: soxA; sarcosine oxidase, subunit beta: soxB; sarcosine oxidase, subunit delta: soxD; sarcosine oxidase, subunit gamma: soxG. Alternatively: Sarcosine + 2 Oxidized ferredoxin + H2O <=> Glycine + Formaldehyde + 2 Reduced ferredoxin + 2 H+ (R13029, EC 1.5.7.3). Catalysed by N,N-dimethylglycine/sarcosine dehydrogenase: PAM18_5518; N,N-dimethylglycine/sarcosine dehydrogenase ferredoxin subunit: PAM18_5519; N,N-dimethylglycine/sarcosine catabolism electron transfer flavoprotein subunit alpha: PAM18_5520; N,N-dimethylglycine/sarcosine catabolism electron transfer flavoprotein subunit beta: PAM18_5521.
(4) Glycine <=> L-Serine. 5,10-Methylenetetrahydrofolate + Glycine + H2O <=> Tetrahydrofolate + L-Serine (R00945, EC 2.1.2.1). Catalysed by glycine hydroxymethyltransferase: glyA2 (PAM18_2589), glyA (PAM18_4696), glyA1 (PAM18_5535).
(5) L-Serine <=> Pyruvate. L-Serine <=> Pyruvate + Ammonia (R00220, EC 4.3.1.17, 4.3.1.19). Catalysed by L-serine dehydratase: sdaA (PAM18_2590), sdaB (PAM18_5499); threonine dehydratase: ilvA1 (PAM18_0328), ilvA2 (PAM18_3576), PAM18_4189.

[UDP-MurNAc biosynthesis, Fru-6P => UDP-MurNAc (module M00995, complete in this genome)]
(1) D-Fructose 6-phosphate <=> D-Glucosamine 6-phosphate. L-Glutamine + D-Fructose 6-phosphate <=> L-Glutamate + D-Glucosamine 6-phosphate (R00768, EC 2.6.1.16). Catalysed by glutamine---fructose-6-phosphate transaminase (isomerizing): PAM18_1186, glmS (PAM18_5677).
(2) D-Glucosamine 6-phosphate <=> alpha-D-Glucosamine 1-phosphate. alpha-D-Glucosamine 1-phosphate <=> D-Glucosamine 6-phosphate (R02060, EC 5.4.2.10). Catalysed by phosphoglucosamine mutase: glmM (PAM18_4857).
(3) alpha-D-Glucosamine 1-phosphate <=> N-Acetyl-alpha-D-glucosamine 1-phosphate. Acetyl-CoA + alpha-D-Glucosamine 1-phosphate <=> CoA + N-Acetyl-alpha-D-glucosamine 1-phosphate (R05332, EC 2.3.1.157). Catalysed by bifunctional UDP-N-acetylglucosamine pyrophosphorylase / glucosamine-1-phosphate N-acetyltransferase: glmU (PAM18_5680).
(4) N-Acetyl-alpha-D-glucosamine 1-phosphate <=> UDP-N-acetyl-alpha-D-glucosamine. UTP + N-Acetyl-alpha-D-glucosamine 1-phosphate <=> Diphosphate + UDP-N-acetyl-alpha-D-glucosamine (R00416, EC 2.7.7.23). Catalysed by bifunctional UDP-N-acetylglucosamine pyrophosphorylase / glucosamine-1-phosphate N-acetyltransferase: glmU.
(5) UDP-N-acetyl-alpha-D-glucosamine <=> UDP-N-acetyl-3-(1-carboxyvinyl)-D-glucosamine. Phosphoenolpyruvate + UDP-N-acetyl-alpha-D-glucosamine <=> UDP-N-acetyl-3-(1-carboxyvinyl)-D-glucosamine + Orthophosphate (R00660, EC 2.5.1.7). Catalysed by UDP-N-acetylglucosamine 1-carboxyvinyltransferase: murA (PAM18_4541).
(6) UDP-N-acetyl-3-(1-carboxyvinyl)-D-glucosamine <=> UDP-N-acetylmuramate. UDP-N-acetylmuramate + NAD+ <=> UDP-N-acetyl-3-(1-carboxyvinyl)-D-glucosamine + NADH + H+ (R03191, EC 1.3.1.98). Catalysed by UDP-N-acetylmuramate dehydrogenase: murB (PAM18_1984). Alternatively: UDP-N-acetylmuramate + NADP+ <=> UDP-N-acetyl-3-(1-carboxyvinyl)-D-glucosamine + NADPH + H+ (R03192, EC 1.3.1.98). Catalysed by UDP-N-acetylmuramate dehydrogenase: murB.

[Tryptophan biosynthesis, chorismate => tryptophan (module M00023, complete in this genome)]
(1) Chorismate <=> Anthranilate. Chorismate + Ammonia <=> Anthranilate + Pyruvate + H2O (R00985, EC 4.1.3.27). Catalysed by anthranilate synthase component I: trpE (PAM18_0610), phnA (PAM18_4047); anthranilate synthase component II: trpG (PAM18_0630), phnB (PAM18_4046). Alternatively: Chorismate + L-Glutamine <=> Anthranilate + Pyruvate + L-Glutamate (R00986, EC 4.1.3.27). Catalysed by anthranilate synthase component I: trpE, phnA; anthranilate synthase component II: trpG, phnB.
(2) Anthranilate <=> N-(5-Phospho-D-ribosyl)anthranilate. N-(5-Phospho-D-ribosyl)anthranilate + Diphosphate <=> Anthranilate + 5-Phospho-alpha-D-ribose 1-diphosphate (R01073, EC 2.4.2.18). Catalysed by anthranilate phosphoribosyltransferase: trpD (PAM18_0631).
(3) N-(5-Phospho-D-ribosyl)anthranilate <=> 1-(2-Carboxyphenylamino)-1-deoxy-D-ribulose 5-phosphate (R03509, EC 5.3.1.24). Catalysed by phosphoribosylanthranilate isomerase: trpF (PAM18_1850).
(4) 1-(2-Carboxyphenylamino)-1-deoxy-D-ribulose 5-phosphate <=> Indoleglycerol phosphate. 1-(2-Carboxyphenylamino)-1-deoxy-D-ribulose 5-phosphate <=> Indoleglycerol phosphate + CO2 + H2O (R03508, EC 4.1.1.48). Catalysed by indole-3-glycerol phosphate synthase: trpC (PAM18_0632).
(5) Indoleglycerol phosphate <=> L-Tryptophan. L-Serine + Indoleglycerol phosphate <=> L-Tryptophan + D-Glyceraldehyde 3-phosphate + H2O (R02722, EC 4.2.1.20). Catalysed by tryptophan synthase alpha chain: trpA (PAM18_0036); tryptophan synthase beta chain: trpB (PAM18_0037).

[Ornithine biosynthesis, glutamate => ornithine (module M00028, complete in this genome)]
(1) L-Glutamate <=> N-Acetyl-L-glutamate. Acetyl-CoA + L-Glutamate <=> CoA + N-Acetyl-L-glutamate (R00259, EC 2.3.1.1). Catalysed by glutamate N-acetyltransferase / amino-acid N-acetyltransferase: argJ (PAM18_4493); amino-acid N-acetyltransferase: argA (PAM18_5322); N-acetylglutamate synthase: PAM18_4626.
(2) N-Acetyl-L-glutamate <=> N-Acetyl-L-glutamate 5-phosphate. ATP + N-Acetyl-L-glutamate <=> ADP + N-Acetyl-L-glutamate 5-phosphate (R02649, EC 2.7.2.8). Catalysed by acetylglutamate kinase: argB (PAM18_5443).
(3) N-Acetyl-L-glutamate 5-phosphate <=> N-Acetyl-L-glutamate 5-semialdehyde. N-Acetyl-L-glutamate 5-semialdehyde + Orthophosphate + NADP+ <=> N-Acetyl-L-glutamate 5-phosphate + NADPH + H+ (R03443, EC 1.2.1.38). Catalysed by N-acetyl-gamma-glutamyl-phosphate reductase: argC (PAM18_0643).
(4) N-Acetyl-L-glutamate 5-semialdehyde <=> N-Acetylornithine. N-Acetylornithine + 2-Oxoglutarate <=> N-Acetyl-L-glutamate 5-semialdehyde + L-Glutamate (R02283, EC 2.6.1.11). Catalysed by acetylornithine/N-succinyldiaminopimelate aminotransferase: PAM18_0530.
(5) N-Acetylornithine <=> L-Ornithine. N-Acetylornithine + H2O <=> Acetate + L-Ornithine (R00669, EC 3.5.1.16). Catalysed by acetylornithine deacetylase: argE (PAM18_5324), PAM18_5509. Alternatively: N-Acetylornithine + L-Glutamate <=> L-Ornithine + N-Acetyl-L-glutamate (R02282, EC 2.3.1.35). Catalysed by glutamate N-acetyltransferase / amino-acid N-acetyltransferase: argJ.

[Pyrimidine degradation, uracil => beta-alanine, thymine => 3-aminoisobutanoate (module M00046, complete in this genome)]
(1) Uracil <=> 5,6-Dihydrouracil. 5,6-Dihydrouracil + NAD+ <=> Uracil + NADH + H+ (R00977, EC 1.3.1.1). Catalysed by dihydropyrimidine dehydrogenase (NAD+) subunit PreT: PAM18_0440; dihydropyrimidine dehydrogenase (NAD+) subunit PreA: PAM18_0439.
(2) 5,6-Dihydrouracil <=> 3-Ureidopropionate. 5,6-Dihydrouracil + H2O <=> 3-Ureidopropionate (R02269, EC 3.5.2.2). Catalysed by dihydropyrimidinase: dht (PAM18_0441).
(3) 3-Ureidopropionate <=> beta-Alanine. 3-Ureidopropionate + H2O <=> beta-Alanine + CO2 + Ammonia (R00905, EC 3.5.1.6). Catalysed by beta-ureidopropionase / N-carbamoyl-L-amino-acid hydrolase: PAM18_0443.
(4) New starting compound: Thymine <=> (R)-5,6-Dihydrothymine. (R)-5,6-Dihydrothymine + NAD+ <=> Thymine + NADH + H+ (R11026, EC 1.3.1.1). Catalysed by dihydropyrimidine dehydrogenase (NAD+) subunit PreT: PAM18_0440; dihydropyrimidine dehydrogenase (NAD+) subunit PreA: PAM18_0439.
(5) (R)-5,6-Dihydrothymine <=> (R)-3-Ureidoisobutyrate. (R)-5,6-Dihydrothymine + H2O <=> (R)-3-Ureidoisobutyrate (R03055, EC 3.5.2.2). Catalysed by dihydropyrimidinase: dht.
(6) (R)-3-Ureidoisobutyrate <=> (R)-3-Amino-2-methylpropanoate. (R)-3-Ureidoisobutyrate + H2O <=> (R)-3-Amino-2-methylpropanoate + CO2 + Ammonia (R04666, EC 3.5.1.6). Catalysed by beta-ureidopropionase / N-carbamoyl-L-amino-acid hydrolase: PAM18_0443.

[Histidine degradation, histidine => N-formiminoglutamate => glutamate (module M00045, complete in this genome)]
(1) L-Histidine <=> Urocanate. L-Histidine <=> Urocanate + Ammonia (R01168, EC 4.3.1.3). Catalysed by histidine ammonia-lyase: PAM18_5207, hutH (PAM18_5212).
(2) Urocanate <=> 4-Imidazolone-5-propanoate. 4-Imidazolone-5-propanoate <=> Urocanate + H2O (R02914, EC 4.2.1.49). Catalysed by urocanate hydratase: hutU (PAM18_5214).
(3) 4-Imidazolone-5-propanoate <=> N-Formimino-L-glutamate. 4-Imidazolone-5-propanoate + H2O <=> N-Formimino-L-glutamate (R02288, EC 3.5.2.7). Catalysed by imidazolonepropionase: hutI (PAM18_5206).
(4) N-Formimino-L-glutamate <=> N-Formyl-L-glutamate. N-Formimino-L-glutamate + H2O <=> N-Formyl-L-glutamate + Ammonia (R02286, EC 3.5.3.13). Catalysed by formimidoylglutamate deiminase: PAM18_5220.
(5) N-Formyl-L-glutamate <=> L-Glutamate. N-Formyl-L-glutamate + H2O <=> Formate + L-Glutamate (R00525, EC 3.5.1.68). Catalysed by N-formylglutamate deformylase: hutG (PAM18_5205).
* Alternative to steps 4-5: N-Formimino-L-glutamate <=> L-Glutamate. N-Formimino-L-glutamate + H2O <=> L-Glutamate + Formamide (R02285, EC 3.5.3.8). Catalysed by formiminoglutamase: PAM18_1797.

[Threonine biosynthesis, aspartate => homoserine => threonine (module M00018, complete in this genome)]
(1) L-Aspartate <=> 4-Phospho-L-aspartate. Reaction R00480 (lysC), as in step 1 of module M00016.
(2) 4-Phospho-L-aspartate <=> L-Aspartate 4-semialdehyde. Reaction R02291 (asd), as in step 2 of module M00016.
(3) L-Aspartate 4-semialdehyde <=> L-Homoserine. L-Homoserine + NAD+ <=> L-Aspartate 4-semialdehyde + NADH + H+ (R01773, EC 1.1.1.3). Catalysed by homoserine dehydrogenase: hom (PAM18_1209). Alternatively: L-Homoserine + NADP+ <=> L-Aspartate 4-semialdehyde + NADPH + H+ (R01775, EC 1.1.1.3). Catalysed by homoserine dehydrogenase: hom.
(4) L-Homoserine <=> O-Phospho-L-homoserine. ATP + L-Homoserine <=> ADP + O-Phospho-L-homoserine (R01771, EC 2.7.1.39). Catalysed by phosphoserine / homoserine phosphotransferase: thrH (PAM18_3289); homoserine kinase type II: thrB (PAM18_5616).
